Aminobenzoate degradation in Salmonella enterica subsp enterica serovar Agona str 21 H 10
Subsystem of AGORA2 Salmonella enterica subsp enterica serovar Agona str 21 H 10, a genome-scale metabolic model of Salmonella enterica subsp enterica serovar Agona str 21 H 10, version 2.01. It holds 9 reactions and 11 genes.

1. 4 hydroxybenzoate carboxy lyase phenol forming (4HBZCL)
   4-hydroxybenzoate + H+ <-> CO2 + Phenol  (cytosol)
   Genes: SA21_RS27370
   MetaNetX MNXR7063

2. Aryl dialkyl phosphate hydrolase (ADAPH)
   Aryl dialkyl phosphate + H2O <-> Dialkyl phosphate + H+ + Phenol  (cytosol)
   Genes: SA21_RS17375 or WP_001079739.1

3. 4-Nitrophenyl phosphate phosphohydrolase (4NTPPH2), EC 3.1.3.1, 3.1.3.2, 3.1.3.41
   4-nitrophenyl phosphate(2-) + H2O -> H+ + phosphate + 4-Hydroxynitrobenzene, p-Nitrophenol  (cytosol)
   Genes: WP_000217910.1 or WP_000985574.1
   MetaNetX MNXR6332

4. ATP:anthranilate N-adenylyltransferase (AAT)
   anthranilate + ATP <-> N-Adenylylanthranilate + Diphosphate  (cytosol)
   Genes: SA21_RS26625

5. 4-aminobenzoate,NADPH:oxygen oxidoreductase (1-hydroxylating, decarboxylating) (ABZOOR)
   4-Aminobenzoate + 2 H+ + NADPH + O2 -> 4-Aminophenol + CO2 + H2O + NADP+  (cytosol)
   Genes: SA21_RS19725

6. 4-aminobenzoate,NADH:oxygen oxidoreductase (1-hydroxylating, decarboxylating) (ABZOR)
   4-Aminobenzoate + 2 H+ + NADH + O2 -> 4-Aminophenol + CO2 + H2O + NAD+  (cytosol)
   Genes: SA21_RS19725

7. Acylamide aminohydrolase (BZAMAH), EC 3.5.1.4
   Benzamide + H2O -> benzoate + Ammonium  (cytosol)
   Genes: SA21_RS23130
   MetaNetX MNXR93869

8. Dihydrophloroglucinol hydrolase (DHPGH)
   Dihydrophloroglucinol + H2O <-> 3-Hydroxy-5-oxohexanoate + H+  (cytosol)
   Genes: SA21_RS21855 or WP_001098923.1

9. Mandelonitrile benzaldehyde-lyase (MNBZALDL)
   Benzaldehyde cyanohydrin <-> Benzaldehyde + hydrogen cyanide  (cytosol)
   Genes: WP_001186148.1